OXIDATIVE PHOSPHORYLATION in an organism or community that the file does not name
Subsystem of reduced_model_S33 (LewisLabUCSD/iCHO3K), a genome-scale metabolic model of an organism or community that the file does not name. It holds 4 reactions and 43 genes.

1. cytochrome c oxidase, mitochondrial Complex IV (CYOOm3)
   7.92 proton [mitochondrion] + o2 [mitochondrion] + 4 ferrocytochrome c [mitochondrion] → 1.96 h2o [mitochondrion] + 4 ferricytochrome c [mitochondrion] + 4 proton [mitochondrial intermembrane space] + 0.02 superoxide anion [mitochondrion]
   Genes: COX1 and COX2 and COX3 and LOC100770670 and LOC100757022 and LOC100765757 and LOC100768321 and LOC100764001 and LOC100757101 and (LOC100766809 or LOC100768457) and LOC113837268 and LOC103161269 and (LOC100756540 or LOC100767351) and (LOC100764866 or LOC100772782) and LOC103158861 and (LOC100756118 or LOC100759281) and LOC100755207 and LOC100767292 and LOC100764018 and LOC100762701 and LOC100761465 and LOC100759549 and LOC100766959 and LOC100761903 and LOC100756398 and LOC100763079 and LOC100772471 and LOC100751499 and LOC100758725 and LOC100758878 and LOC100768660 and LOC100769017

2. Complex II reaction for respiratory chain (FADH2ETC)
   ubiquinone-10 + flavin adenine dinucleotide reduced → ubiquinol-10 + flavin adenine dinucleotide oxidized  (mitochondrion)
   Genes: Etfdh or (Etfb and Etfa)

3. inorganic diphosphatase (PPA), EC 3.6.1.1
   diphosphate + h2o → proton + 2 phosphate  (cytosol)
   Genes: Ppa1 or Lhpp or Prune1

4. inorganic diphosphatase (PPAm), EC 3.6.1.1
   h2o + diphosphate → proton + 2 phosphate  (mitochondrion)
   Genes: LOC100756805

Genes: COX1, COX2, COX3, LOC100770670, LOC100757022, LOC100765757, LOC100768321, LOC100764001, LOC100757101, LOC100766809, LOC100768457, LOC113837268, LOC103161269, LOC100756540, LOC100767351, LOC100764866, LOC100772782, LOC103158861, LOC100756118, LOC100759281, LOC100755207, LOC100767292, LOC100764018, LOC100762701, LOC100761465, LOC100759549, LOC100766959, LOC100761903, LOC100756398, LOC100763079, LOC100772471, LOC100751499, LOC100758725, LOC100758878, LOC100768660, LOC100769017, Etfdh, Etfb, Etfa, Ppa1, Lhpp, Prune1, LOC100756805